478749.18 (emmamglass/ProbioticsAndWomensHealth): Nitrogen metabolism
Organism: Marvinbryantia formatexigens DSM 14469
4 reactions and 12 genes.
The model file names no subsystems; reactions are grouped by the subsystem or pathway that their identifiers have in BiGG, VMH, KEGG or MetaCyc, so a group may be only a fragment of its pathway.
Identifiers like bhan:CGC63_04225 are KEGG genes, often of other species, which seem to stand in for this genome's matching genes.

1. ATP:carbamate phosphotransferase (rxn01016_c), EC 2.7.2.2
   Carbamate + ATP <-> ADP + Carbamoylphosphate  (cytosol)
   Genes: bhan:CGC63_04225 or haxi:HAALTHF_04080n or bpro:PMF13cell1_04944 or carg:RSJ17_12860 or ctc:CTC_01706 or gac:GACE_0556 or csci:HDCHBGLK_01948 or bpro:PMF13cell1_04951

2. Hydroxylamine Reductase (Nadh) (rxn27936_c), EC 1.7.1.10, 1.7.99.1
   Hydroxylamine + NADH + 2 H+ -> H2O + NAD + NH3  (cytosol)
   Genes: cle:Clole_1194

3. reduced ferredoxin:dinitrogen oxidoreductase (ATP-hydrolysing) (rxn06874_c), EC 1.18.6.1
   N2 + 16 H2O + 16 ATP + 8 Reducedferredoxin <-> 16 ADP + 16 Phosphate + 2 NH3 + 6 H+ + 8 Oxidizedferredoxin + H2  (cytosol)
   Genes: geo:Geob_2455 or lacy:A4V08_21770

4. Nitrile aminohydrolase (rxn00388_c), EC 3.5.5.1, 3.5.5.2, 3.5.5.5
   R-CN + 2 H2O <-> NH3 + Carboxylic acid  (cytosol)
   Genes: lrs:PX52LOC_04805